# Integrated stress response (ISR) signaling pathway - Blattabacterium sp. (Mastotermes darwiniensis)
KEGG pathway bmm04156
Organism: Blattabacterium sp. (Mastotermes darwiniensis) (Prokaryotes > Bacteria > Bacteroidota > Blattabacterium)
Genes are placed on KEGG's reference pathway by orthology. The organism may not use every step.
Class: Cellular Processes > Cell growth and death

Genes:
htpG (MADAR_251): heat shock protein 90 [K04079]
trnM (MADAR_242): tRNA-Met [K14230]
trnM (MADAR_556): tRNA-Met [K14230]
trnM (MADAR_574): tRNA-Met [K14230]
dnaK (MADAR_389): dnaK protein [K04043]
groL (MADAR_411): 60 kDa chaperonin GroEL [K04077; EC 5.6.1.7]
